Cardiolipin Biosynthesis CL(22:6(4Z,7Z,10Z,13Z,16Z,19Z)/14:0/18:2(9Z,12Z)/18:2(9Z,12Z)) (SMP0308735)

Organism: Mus musculus
Category: Metabolite Pathway / Metabolic

Reactions among these elements
1. Dihydroxyacetone phosphate + NADH => Glycerol 3-phosphate + NAD; enzyme: Glycerol-3-phosphate dehydrogenase [NAD(+)], cytoplasmic (Gpd1)
2. Docosahexaenoyl-CoA + Glycerol 3-phosphate => Coenzyme A + LysoPA(22:6(4Z,7Z,10Z,13Z,16Z,19Z)/0:0); enzyme: Glycerol-3-phosphate acyltransferase (Gpam)

Proteins
Glycerol-3-phosphate dehydrogenase [NAD(+)], cytoplasmic (Gpd1, P13707); Glycerol-3-phosphate dehydrogenase [NAD(+)], cytoplasmic (Gpd1, Q5DTS5); 1-Acyl-sn-glycerol-3-phosphate acyltransferase epsilon (Agpat5, Q9D1E8); 1-acyl-sn-glycerol-3-phosphate acyltransferase epsilon (Agpat5, Q8CGN6); Phosphatidate cytidylyltransferase 2 (Cds2, Q99L43); Phosphatidate cytidylyltransferase 2 (Cds2, Q6NSU1); CDP-diacylglycerol--glycerol-3-phosphate 3-phosphatidyltransferase, mitochondrial (Pgs1, Q8BHF7); CDP-diacylglycerol--glycerol-3-phosphate 3-phosphatidyltransferase, mitochondrial (Pgs1, Q8R4R7); Phosphatidylglycerophosphatase and protein-tyrosine phosphatase 1 (Ptpmt1, Q66GT5); Phosphatidylglycerophosphatase and protein-tyrosine phosphatase 1 (Ptpmt1, Q9D622); Glycerol-3-phosphate acyltransferase; Cardiolipin synthase

Genes in the diagram
Gpam, Crls1

Metabolites
CDP-DG(18:2(9Z,12Z)/18:2(9Z,12Z)); Coenzyme A; Cytidine monophosphate; Cytidine triphosphate; Dihydroxyacetone phosphate; Docosahexaenoyl-CoA; Glycerol 3-phosphate; Hydrogen Ion; LysoPA(22:6(4Z,7Z,10Z,13Z,16Z,19Z)/0:0); NAD; NADH; PA(22:6(4Z,7Z,10Z,13Z,16Z,19Z)/14:0); PG(16:0/16:0); Phosphate; Pyrophosphate; Tetradecanoyl-CoA ; Water

Summary
Cardiolipin (CL) is an important component of the inner mitochondrial membrane where it constitutes about 20% of the total lipid composition. It is essential for the optimal function of numerous enzymes that are involved in mitochondrial energy metabolism (Wikipedia). Cardiolipin biosynthesis occurs mainly in the mitochondria, but there also exists an alternative synthesis route for CDP-diacylglycerol that takes place in the endoplasmic reticulum. This second route may supplement this pathway. All membrane-localized enzymes are coloured dark green in the image. First, dihydroxyacetone phosphate (or glycerone phosphate) from glycolysis is used by the cytosolic enzyme glycerol-3-phosphate dehydrogenase [NAD(+)] to synthesize sn-glycerol 3-phosphate. Second, the mitochondrial outer membrane enzyme glycerol-3-phosphate acyltransferase esterifies an acyl-group to the sn-1 position of sn-glycerol 3-phosphate to form 1-acyl-sn-glycerol 3-phosphate (lysophosphatidic acid or LPA). Third, the enzyme 1-acyl-sn-glycerol-3-phosphate acyltransferase converts LPA into phosphatidic acid (PA or 1,2-diacyl-sn-glycerol 3-phosphate) by esterifying an acyl-group to the sn-2 position of the glycerol backbone. PA is then transferred to the inner mitochondrial membrane to continue cardiolipin synthesis. Fourth, magnesium-dependent phosphatidate cytidylyltransferase catalyzes the conversion of PA into CDP-diacylglycerol. Fifth, CDP-diacylglycerol--glycerol-3-phosphate 3-phosphatidyltransferase synthesizes phosphatidylglycerophosphate (PGP). Sixth, phosphatidylglycerophosphatase and protein-tyrosine phosphatase dephosphorylates PGP to form phosphatidylglycerol (PG). Last, cardiolipin synthase catalyzes the synthesis of cardiolipin by transferring a phosphatidyl group from a second CDP-diacylglycerol to PG. It requires a divalent metal cation cofactor.

References
PMID 3027100, PMID 3755721, PMID 3015943, PMID 1721057, PMID 16682971, PMID 16141072